Cardiolipin Biosynthesis CL(i-14:0/i-14:0/i-22:0/i-13:0) (SMP0062586, PW063538)

Organism: Homo sapiens
Category: Disease

Description
Cardiolipin (CL) is an important component of the inner mitochondrial membrane where it constitutes about 20% of the total lipid composition. It is essential for the optimal function of numerous enzymes that are involved in mitochondrial energy metabolism. (Wikipedia) Cardiolipin biosynthesis occurs mainly in the mitochondria, but there also exists an alternative synthesis route for CDP-diacylglycerol that takes place in the endoplasmic reticulum. This second route may supplement this pathway. All membrane-localized enzymes are coloured dark green in the image. First, dihydroxyacetone phosphate (or glycerone phosphate) from glycolysis is used by the cytosolic enzyme glycerol-3-phosphate dehydrogenase [NAD(+)] to synthesize sn-glycerol 3-phosphate. Second, the mitochondrial outer membrane enzyme glycerol-3-phosphate acyltransferase esterifies an acyl-group to the sn-1 position of sn-glycerol 3-phosphate to form 1-acyl-sn-glycerol 3-phosphate (lysophosphatidic acid or LPA). Third, the enzyme 1-acyl-sn-glycerol-3-phosphate acyltransferase converts LPA into phosphatidic acid (PA or 1,2-diacyl-sn-glycerol 3-phosphate) by esterifying an acyl-group to the sn-2 position of the glycerol backbone. PA is then transferred to the inner mitochondrial membrane to continue cardiolipin synthesis. Fourth, magnesium-dependent phosphatidate cytidylyltransferase catalyzes the conversion of PA into CDP-diacylglycerol. Fifth, CDP-diacylglycerol--glycerol-3-phosphate 3-phosphatidyltransferase synthesizes phosphatidylglycerophosphate (PGP). Sixth, phosphatidylglycerophosphatase and protein-tyrosine phosphatase dephosphorylates PGP to form phosphatidylglycerol (PG). Last, cardiolipin synthase catalyzes the synthesis of cardiolipin by transferring a phosphatidyl group from a second CDP-diacylglycerol to PG. It requires a divalent metal cation cofactor. Newly synthesized cardiolipins undergo remodeling, a process carried out by the enzyme tafazzin. A mutated tafazzin gene disrupts this post-synthetic remodeling and causes Barth syndrome (BTHS), an X-linked human disease (PMID: 16973164). BTHS patients seem to lack acyl specificity and consequently, many potential cardiolipin species can exist (PMID: 16226238).

Steps
1. NADH + Dihydroxyacetone phosphate + Hydrogen Ion => NAD + Glycerol 3-phosphate; enzyme: Glycerol-3-phosphate dehydrogenase [NAD(+)], cytoplasmic (GPD1)
2. Isotetradecanoyl-CoA + Glycerol 3-phosphate => Coenzyme A + LPA(i-14:0/0:0); enzyme: Glycerol-3-phosphate acyltransferase 1, mitochondrial (GPAM)
3. LPA(i-14:0/0:0) + Isotetradecanoyl-CoA => Coenzyme A + PA(i-14:0/i-14:0); enzyme: 1-acyl-sn-glycerol-3-phosphate acyltransferase epsilon (AGPAT5)
4. PA(i-14:0/i-14:0) + Cytidine triphosphate => CDP-DG(i-14:0/i-14:0) + Pyrophosphate; enzyme: Phosphatidate cytidylyltransferase 2 (CDS2); EC 2.7.7.41
5. CDP-DG(i-14:0/i-14:0) + Glycerol 3-phosphate => Cytidine monophosphate + PGP(i-14:0/i-14:0); enzyme: CDP-diacylglycerol--glycerol-3-phosphate 3-phosphatidyltransferase, mitochondrial (PGS1); EC 2.7.8.5
6. PGP(i-14:0/i-14:0) + Water => PG(i-14:0/i-14:0) + Phosphate; enzyme: Phosphatidylglycerophosphatase and protein-tyrosine phosphatase 1 (PTPMT1)
7. CDP-DG(i-22:0/i-13:0) + PG(i-14:0/i-14:0) => Cytidine monophosphate + CL(i-14:0/i-14:0/i-22:0/i-13:0); enzyme: Cardiolipin synthase (CRLS1)

Linked pathways
Glycolysis via Dihydroxyacetone phosphate

Proteins
Phosphatidate cytidylyltransferase 2 (CDS2, O95674); Cardiolipin synthase (CRLS1, Q9UJA2); CDP-diacylglycerol--glycerol-3-phosphate 3-phosphatidyltransferase, mitochondrial (PGS1, Q32NB8); Glycerol-3-phosphate acyltransferase 1, mitochondrial (GPAM, Q9HCL2); Glycerol-3-phosphate dehydrogenase [NAD(+)], cytoplasmic (GPD1, P21695); Phosphatidylglycerophosphatase and protein-tyrosine phosphatase 1 (PTPMT1, Q8WUK0); 1-acyl-sn-glycerol-3-phosphate acyltransferase epsilon (AGPAT5, Q9NUQ2)

Metabolites
CDP-DG(i-14:0/i-14:0); CDP-DG(i-22:0/i-13:0); CL(i-14:0/i-14:0/i-22:0/i-13:0); Coenzyme A; Cytidine monophosphate; Cytidine triphosphate; Dihydroxyacetone phosphate; Glycerol 3-phosphate; Hydrogen Ion; Isotetradecanoyl-CoA; LPA(i-14:0/0:0); NAD; NADH; PA(i-14:0/i-14:0); PG(i-14:0/i-14:0); PGP(i-14:0/i-14:0); Phosphate; Pyrophosphate; Water

References
PMID 16678169, PMID 21173190, PMID 22409430, PMID 18238778, PMID 16460752, PMID 24549054, PMID 7772607, PMID 14702039, PMID 17974005